protein N-glycosylation processing phase (plants and animals) in an organism or community that the file does not name
Subsystem of Mergem of  translated to metanetx (mergem v1.1.0) (natJimenez/eukaryo_methods), a genome-scale metabolic model of an organism or community that the file does not name. It holds 9 reactions and 12 genes.

reaction | equation | compartment | EC | gene rule | PMID
MNXR115318: mannosyl-oligosaccharide α-1,2-glucosidase | Glc3Man9GlcNAc2-[protein] + H2O → Glc2Man9GlcNAc2-[protein] + β-D-glucopyranose | cytosol | - | gp_EGW__ONE____ONE____SEVEN____NINE____EIGHT______FOUR____SIX______ONE__ | -
MNXR115331: endo-1,2-α-mannanase | GlcMan9GlcNAc2-[protein] + H2O → Man8GlcNAc2-[protein] (isomer 8A1,2,3B1,2) + D-glucosyl-α(1→3)- α-D-mannose | cytosol | - | gp_EGW__ZERO____ZERO____FIVE____FOUR____ZERO______FOUR____SIX______ONE__ or gp_EGV__NINE____TWO____SEVEN____SEVEN____EIGHT______FOUR____SIX______ONE__ | -
MNXR185081: mannosyl-oligosaccharide 1,2-alpha-mannosidase | Man8GlcNAc2-[protein] (isomer 8A1,2,3B1,2) + H2O → Man7GlcNAc2-[protein] (isomer 7A1,2B1,2) + β-D-mannopyranose | cytosol | - | gp_EGW__ZERO____ZERO____FIVE____NINE____ZERO______FOUR____SIX______ONE__ or gp_EGV__NINE____FOUR____NINE____SIX____ZERO______FOUR____SIX______ONE__ or gp_EGW__ONE____FOUR____NINE____SEVEN____SIX______FOUR____SIX______ONE__ or gp_EGW__ONE____ZERO____SEVEN____TWO____SEVEN______FOUR____SIX______ONE__ or gp_EGW__ZERO____SEVEN____THREE____NINE____THREE______FOUR____SIX______ONE__ or gp_EGW__ZERO____THREE____FOUR____THREE____SEVEN______FOUR____SIX______ONE__ or gp_EGV__NINE____TWO____ZERO____THREE____SEVEN______FOUR____SIX______ONE__ or gp_EGV__NINE____TWO____SEVEN____SEVEN____FOUR______FOUR____SIX______ONE__ or gp_EGW__ZERO____FIVE____EIGHT____ZERO____EIGHT______FOUR____SIX______ONE__ | -
MNXR187578: Man7GlcNAc2 isomer 7A1,2B1,2 1,2-α-mannosidase | Man7GlcNAc2-[protein] (isomer 7A1,2B1,2) + H2O → Man6GlcNAc2-[protein] (isomer 6A1,2B2) + β-D-mannopyranose | cytosol | - | gp_EGW__ZERO____ZERO____FIVE____NINE____ZERO______FOUR____SIX______ONE__ or gp_EGW__ONE____FOUR____NINE____SEVEN____SIX______FOUR____SIX______ONE__ or gp_EGV__NINE____FOUR____NINE____SIX____ZERO______FOUR____SIX______ONE__ or gp_EGW__ZERO____SEVEN____THREE____NINE____THREE______FOUR____SIX______ONE__ or gp_EGW__ONE____ZERO____SEVEN____TWO____SEVEN______FOUR____SIX______ONE__ or gp_EGW__ZERO____THREE____FOUR____THREE____SEVEN______FOUR____SIX______ONE__ or gp_EGV__NINE____TWO____ZERO____THREE____SEVEN______FOUR____SIX______ONE__ or gp_EGV__NINE____TWO____SEVEN____SEVEN____FOUR______FOUR____SIX______ONE__ or gp_EGW__ZERO____FIVE____EIGHT____ZERO____EIGHT______FOUR____SIX______ONE__ | -
MNXR186871: Man7GlcNAc2 isomer 7A1,2,3B3 1,2-α-mannosidase | Man7GlcNAc2-[protein] (isomer 7A1,2,3B3) + H2O → Man6GlcNAc2-[protein] (isomer 6A1,2,3) + β-D-mannopyranose | cytosol | - | gp_EGW__ZERO____ZERO____FIVE____NINE____ZERO______FOUR____SIX______ONE__ or gp_EGV__NINE____FOUR____NINE____SIX____ZERO______FOUR____SIX______ONE__ or gp_EGW__ONE____FOUR____NINE____SEVEN____SIX______FOUR____SIX______ONE__ or gp_EGW__ZERO____SEVEN____THREE____NINE____THREE______FOUR____SIX______ONE__ or gp_EGW__ONE____ZERO____SEVEN____TWO____SEVEN______FOUR____SIX______ONE__ or gp_EGW__ZERO____THREE____FOUR____THREE____SEVEN______FOUR____SIX______ONE__ or gp_EGV__NINE____TWO____ZERO____THREE____SEVEN______FOUR____SIX______ONE__ or gp_EGV__NINE____TWO____SEVEN____SEVEN____FOUR______FOUR____SIX______ONE__ or gp_EGW__ZERO____FIVE____EIGHT____ZERO____EIGHT______FOUR____SIX______ONE__ | -
MNXR184150: mannosyl-oligosaccharide 1,2-alpha-mannosidase | Man9GlcNAc2-[protein] (isomer 9A1,2,3B1,2,3) + H2O → Man8GlcNAc2-[protein] (isomer 8A1,2,3B2,3) + β-D-mannopyranose | cytosol | - | gp_EGW__ZERO____ZERO____FIVE____NINE____ZERO______FOUR____SIX______ONE__ or gp_EGW__ONE____FOUR____NINE____SEVEN____SIX______FOUR____SIX______ONE__ or gp_EGV__NINE____FOUR____NINE____SIX____ZERO______FOUR____SIX______ONE__ or gp_EGW__ZERO____SEVEN____THREE____NINE____THREE______FOUR____SIX______ONE__ or gp_EGW__ONE____ZERO____SEVEN____TWO____SEVEN______FOUR____SIX______ONE__ or gp_EGW__ZERO____THREE____FOUR____THREE____SEVEN______FOUR____SIX______ONE__ or gp_EGV__NINE____TWO____ZERO____THREE____SEVEN______FOUR____SIX______ONE__ or gp_EGV__NINE____TWO____SEVEN____SEVEN____FOUR______FOUR____SIX______ONE__ or gp_EGW__ZERO____FIVE____EIGHT____ZERO____EIGHT______FOUR____SIX______ONE__ | -
MNXR185505: Man8GlcNAc2 isomer 8A1,2,3B2,3 1,2-α-mannosidase | Man8GlcNAc2-[protein] (isomer 8A1,2,3B2,3) + H2O → Man7GlcNAc2-[protein] (isomer 7A1,2,3B2) + β-D-mannopyranose | cytosol | - | gp_EGW__ZERO____ZERO____FIVE____NINE____ZERO______FOUR____SIX______ONE__ or gp_EGW__ONE____FOUR____NINE____SEVEN____SIX______FOUR____SIX______ONE__ or gp_EGV__NINE____FOUR____NINE____SIX____ZERO______FOUR____SIX______ONE__ or gp_EGW__ONE____ZERO____SEVEN____TWO____SEVEN______FOUR____SIX______ONE__ or gp_EGW__ZERO____SEVEN____THREE____NINE____THREE______FOUR____SIX______ONE__ or gp_EGW__ZERO____THREE____FOUR____THREE____SEVEN______FOUR____SIX______ONE__ or gp_EGV__NINE____TWO____ZERO____THREE____SEVEN______FOUR____SIX______ONE__ or gp_EGV__NINE____TWO____SEVEN____SEVEN____FOUR______FOUR____SIX______ONE__ or gp_EGW__ZERO____FIVE____EIGHT____ZERO____EIGHT______FOUR____SIX______ONE__ | -
MNXR186135: mannosyl-oligosaccharide 1,2-alpha-mannosidase | Man7GlcNAc2-protein (isomer 7A1,2,3B1) + H2O → Man6GlcNAc2-[protein] (isomer 6A1,2B1) + β-D-mannopyranose | cytosol | - | gp_EGW__ZERO____ZERO____FIVE____NINE____ZERO______FOUR____SIX______ONE__ or gp_EGW__ONE____FOUR____NINE____SEVEN____SIX______FOUR____SIX______ONE__ or gp_EGV__NINE____FOUR____NINE____SIX____ZERO______FOUR____SIX______ONE__ or gp_EGW__ZERO____SEVEN____THREE____NINE____THREE______FOUR____SIX______ONE__ or gp_EGW__ONE____ZERO____SEVEN____TWO____SEVEN______FOUR____SIX______ONE__ or gp_EGW__ZERO____THREE____FOUR____THREE____SEVEN______FOUR____SIX______ONE__ or gp_EGV__NINE____TWO____ZERO____THREE____SEVEN______FOUR____SIX______ONE__ or gp_EGV__NINE____TWO____SEVEN____SEVEN____FOUR______FOUR____SIX______ONE__ or gp_EGW__ZERO____FIVE____EIGHT____ZERO____EIGHT______FOUR____SIX______ONE__ | -
MNXR187469: mannosyl-oligosaccharide 1,2-alpha-mannosidase | Man6GlcNAc2-[protein] (isomer 6A1,2B1) + H2O → Man5GlcNAc2-[protein] (isomer 5A1,2) + β-D-mannopyranose | cytosol | - | gp_EGW__ZERO____ZERO____FIVE____NINE____ZERO______FOUR____SIX______ONE__ or gp_EGW__ONE____FOUR____NINE____SEVEN____SIX______FOUR____SIX______ONE__ or gp_EGV__NINE____FOUR____NINE____SIX____ZERO______FOUR____SIX______ONE__ or gp_EGW__ZERO____SEVEN____THREE____NINE____THREE______FOUR____SIX______ONE__ or gp_EGW__ONE____ZERO____SEVEN____TWO____SEVEN______FOUR____SIX______ONE__ or gp_EGW__ZERO____THREE____FOUR____THREE____SEVEN______FOUR____SIX______ONE__ or gp_EGV__NINE____TWO____ZERO____THREE____SEVEN______FOUR____SIX______ONE__ or gp_EGV__NINE____TWO____SEVEN____SEVEN____FOUR______FOUR____SIX______ONE__ or gp_EGW__ZERO____FIVE____EIGHT____ZERO____EIGHT______FOUR____SIX______ONE__ | -